One subsystem of CH8-bin.7 (IdunBurgos/Enrichment_cultures_GEM_analysis), a genome-scale metabolic model of an organism or community that the file does not name: 4 reactions and 1 gene.
The model file names no subsystems; reactions are grouped by the subsystem or pathway that their identifiers have in BiGG, VMH, KEGG or MetaCyc, so a group may be only a fragment of its pathway.

1. Fatty acid  CoA ligase  tetradecenoate, EC 6.2.1.3
   ATP + CoA + Tetradecenoate (n-C14:1) => AMP + Diphosphate + Tetradecenoyl-CoA (n-C14:1CoA)  (cytosol)
   Genes: gene1050

2. Fatty acid  CoA ligase  pentanoate
   ATP + CoA + Pentanoate <=> AMP + Diphosphate + Pentanoyl-CoA  (cytosol)
   Genes: gene1050

3. Fatty acid  CoA ligase  hexanoate
   ATP + CoA + Hexanoate (n-C6:0) <=> AMP + Hexanoyl-CoA (n-C6:0CoA) + Diphosphate  (cytosol)
   Genes: gene1050

4. Long-Chain-Fatty-Acid Coenzyme A Ligase
   ATP + CoA + Dodecanoate (n-C12:0) => AMP + Dodecanoyl-CoA (n-C12:0CoA) + Diphosphate  (cytosol)
   Genes: gene1050

Subsystem: Fatty Acid Metabolism